alpha_day_rs (Subasree514/Flux_Simulations): [array([], dtype='<U1')]
Organism: an organism or community that the file does not name
40 reactions.

1. 2.3.1.23-RXN:Lysophosphatidylcholine acyltransferase
   2-Lysophosphatidylcholines [endoplasmic reticulum] + Acyl_CoAs [plastid] <=> CO-A [plastid] + PHOSPHATIDYL-CHOLINE [endoplasmic reticulum]

2. RXN-9623:
   ATP + CO-A + Palmitate => AMP + PPi + PALMITYL_COA  (plastid)

3. ACSERLY-RXN:Cysteine synthase, EC 2.5.1.47
   O-Acetyl-L-serine + H2S => Acetate + L-Cysteine + H+  (plastid)

4. AIRCARBOXY-RXN:Phosphoribosylaminoimidazole carboxylase, EC 4.1.1.21
   5-PHOSPHORIBOSYL-5-AMINOIMIDAZOLE + H2CO3 => PHOSPHORIBOSYL-CARBOXY-AMINOIMIDAZOLE + H+ + H2O  (plastid)

5. HYPO Alpha-Beta-Oxidation
   2-KETOGLUTARATE + 2 ATP + 7 CO-A + phytenate + NADPH + 7 NAD + 8 OXYGEN-MOLECULE + 8 H2O => 3 ACETYL-COA + 2 AMP + 2 CARBON-DIOXIDE + 7 HYDROGEN-PEROXIDE + ISOBUTYRYL-COA + 7 NADH + NADP + 2 PPi + 3 PROPIONYL-COA + 7 H+ + Succinate  (peroxisome)

6. CELLULOSE-SYNTHASE-GDP-FORMING-RXN:Cellulose synthase (GDP-forming), EC 2.4.1.29
   GDP-D-GLUCOSE => CELLULOSE + GDP + H+  (cytoplasm)

7. CELLULOSE-SYNTHASE-UDP-FORMING-RXN:Cellulose synthase (UDP-forming), EC 2.4.1.12
   UDP_GLUCOSE => CELLULOSE + H+ + UDP  (cytoplasm)

8. DIACYLGLYCEROL-O-ACYLTRANSFERASE-RXN:diacylglycerol acyltransferase, EC 1.97.1.12
   1,2-Diacyl-sn-glycerol + Acyl_CoAs => CO-A + Triacylglycerols  (plastid)

9. GLYCOGENSYN-RXN:Starch (bacterial glycogen) synthase, EC 2.4.1.21
   ADP-D-GLUCOSE => ADP + H+ + STARCH  (plastid)

10. MANNOSE-6-PHOSPHATE-6-REDUCTASE-RXN_c
   MANNOSE-6P + NADPH + H+ => MANNITOL_1P + NADP  (cytoplasm)

11. MANNITOL-1-PHOSPHATASE-RXN_c
   MANNITOL_1P + H2O => D-Mannitol + Pi  (cytoplasm)

12. OROTATE-REDUCTASE-NADH-RXN
   DI-H-OROTATE + NAD => NADH + Orotate + H+  (plastid)

13. PGPPHOSPHA-RXN:Phosphatidylglycerophosphate phosphatase, EC 3.1.3.27
   L-1-PHOSPHATIDYL-GLYCEROL-P [plastid] + H+ [cytoplasm] + H2O [plastid] => L-1-PHOSPHATIDYL-GLYCEROL [plastid] + Pi [plastid]

14. PROTONATP_rev_vc
   ATP [cytoplasm] + H2O [cytoplasm] => ADP [cytoplasm] + H+ [vacuole] + Pi [cytoplasm]

15. RXN1G-395:Trans-delta-2-arachidoyl ACP reductase [NADH], EC 1.3.1.9
   NADH + H+ + trans-delta2-arachidoyl-ACPs => Arachidoyl-ACPs + NAD  (plastid)

16. Arachidoyl-ACP desaturase
   Arachidoyl-ACPs + OXYGEN-MOLECULE + 2 H+ + 2 Reduced_ferredoxins => Eicosenoyl-ACP + 2 Oxidized_ferredoxins + 2 H2O  (plastid)

17. RXN1G-445:3-ketoacyl-[acp] synthase, EC 2.3.1.41
   Arachidoyl-ACPs + MALONYL-COA + H+ => 3-oxo-behenoyl-ACPs + CARBON-DIOXIDE + CO-A  (plastid)

18. RXN1G-488:Trans-delta-2-behenoyl ACP reductase [NADH], EC 1.3.1.9
   NADH + H+ + trans-delta2-behenoyl-ACPs => Behenoyl-ACPs + NAD  (plastid)

19. RXN-1381:NIL, EC 2.3.1.15
   GLYCEROL-3P + Fatty_acyl_ACP => ACP + ACYL-SN-GLYCEROL-3P  (plastid)

20. MALONYL-COA-ACP-TRANSACYL-RXN:[Acyl-carrier protein] S-malonyltransferase, EC 2.3.1.39
   ACP [plastid] + MALONYL-COA [plastid] + H+ [cytoplasm] => CO-A [plastid] + MALONYL_ACP [plastid]

21. 2.3.1.180-RXN:Beta-ketoacyl-acyl-carrier-protein synthase III
   ACETYL-COA + MALONYL_ACP => Acetoacetyl_ACPs + CARBON-DIOXIDE + CO-A  (plastid)

22. RXN-9516:3-oxoacyl-[acyl-carrier protein] synthase, EC 2.3.1.41
   Butanoyl_ACPs + MALONYL_ACP => 3 oxo hexanoyl ACPs + ACP + CARBON-DIOXIDE  (plastid)

23. RXN-9523:3-oxoacyl-[acyl-carrier protein] synthase, EC 2.3.1.41
   Hexanoyl_ACPs + MALONYL_ACP => 3 Oxo octanoyl ACPs + ACP + CARBON-DIOXIDE  (plastid)

24. RXN-9527:3-oxoacyl-[acyl-carrier protein] synthase, EC 2.3.1.41
   MALONYL_ACP + Octanoyl_ACPs => 3 oxo decanoyl ACPs + ACP + CARBON-DIOXIDE  (plastid)

25. RXN-9531:3-oxoacyl-[acyl-carrier protein] synthase, EC 2.3.1.41
   Decanoyl_ACPs + MALONYL_ACP => 3 oxo dodecanoyl ACPs + ACP + CARBON-DIOXIDE  (plastid)

26. RXN-9535:3-oxoacyl-[acyl-carrier protein] synthase, EC 2.3.1.41
   Dodecanoyl_ACPs + MALONYL_ACP => 3 oxo myristoyl ACPs + ACP + CARBON-DIOXIDE  (plastid)

27. RXN-9539:3-oxoacyl-[acyl-carrier protein] synthase, EC 2.3.1.41
   MALONYL_ACP + Myristoyl_ACPs => 3 oxo palmitoyl ACPs + ACP + CARBON-DIOXIDE  (plastid)

28. 1-ACYLGLYCEROL-3-P-ACYLTRANSFER-RXN:1-acylglycerol-3-phosphate O-acyltransferase, EC 2.3.1.51
   ACYL-SN-GLYCEROL-3P + Fatty_acyl_ACP => ACP + L-PHOSPHATIDATE  (plastid)

29. RXN-3422, EC 2.1.1.68
   5-HYDROXY-FERULIC-ACID + S-ADENOSYLMETHIONINE => ADENOSYL-HOMO-CYS + H+ + SINAPATE  (cytoplasm)

30. RXN-7678:NIL, EC 1.1.1.294
   CHLOROPHYLL-B + NADPH => 7-hydroxychlorophyll a + NADP  (plastid)

31. RXN-7678:NIL, EC 1.1.1.294
   CHLOROPHYLL-B + NADH => 7-hydroxychlorophyll a + NAD  (plastid)

32. RXN-9104:NIL, EC 2.4.2.24
   UDP-D-XYLOSE => H+ + UDP + XYLAN  (cytoplasm)

33. RXN-9635:Octadec-2-enoyl-ACP reductase [NADH], EC 1.3.1.9
   NADH + Octadec-2-enoyl-ACPs + H+ => NAD + Stearoyl-ACPs  (plastid)

34. RXN1G-368:3-ketoacyl-[acp] synthase, EC 2.3.1.41
   MALONYL-COA + H+ + Stearoyl-ACPs => 3-oxo-arachidoyl-ACPs + CARBON-DIOXIDE + CO-A  (plastid)

35. RXN-7903:stearoyl-ACP desaturase
   OXYGEN-MOLECULE + 2 H+ + 2 Reduced_ferredoxins + Stearoyl-ACPs => Oleoyl-ACPs + 2 Oxidized_ferredoxins + 2 H2O  (plastid)

36. Oleoyl-ACP desaturase
   OXYGEN-MOLECULE + Oleoyl-ACPs + 2 H+ + 2 Reduced_ferredoxins => Octadecadienoyl-ACP + 2 Oxidized_ferredoxins + 2 H2O  (plastid)

37. Octadecadienoyl-ACP desaturase
   OXYGEN-MOLECULE + Octadecadienoyl-ACP + 2 H+ + 2 Reduced_ferredoxins => Octadecatrienoyl-ACP + 2 Oxidized_ferredoxins + 2 H2O  (plastid)

38. palmitoyl-ACP desaturase
   OXYGEN-MOLECULE + 2 H+ + Palmitoyl_ACPs + 2 Reduced_ferredoxins => 2 Oxidized_ferredoxins + Palmitoleoyl-ACP + 2 H2O  (plastid)

39. palmitoleoyl-ACP desaturase
   OXYGEN-MOLECULE + 2 H+ + Palmitoleoyl-ACP + 2 Reduced_ferredoxins => 2 Oxidized_ferredoxins + 2 H2O + hexadecadienoate ACP  (plastid)

40. hexadecadienoate ACP desaturase
   OXYGEN-MOLECULE + 2 H+ + 2 Reduced_ferredoxins + hexadecadienoate ACP => 2 Oxidized_ferredoxins + 2 H2O + hexadecatrienoate ACP  (plastid)